Alternate Carbon Metabolism in an organism or community that the file does not name
Subsystem of CP022560 (sDiegoMart/coralme), a genome-scale metabolic model of an organism or community that the file does not name. It holds 42 reactions and 46 genes.
The model file names no subsystems; reactions are grouped by the subsystem or pathway that their identifiers have in BiGG, VMH, KEGG or MetaCyc, so a group may be only a fragment of its pathway.

1. Arabinose-5-phosphate isomerase, EC 5.3.1.13
   D-Ribulose 5-phosphate <-> D-Arabinose 5-phosphate  (cytosol)
   Genes: G_PA14_57890

2. Acetate-CoA ligase (ADP-forming), EC 6.2.1.13, 6.2.1.1, 6.2.1.17
   ATP + CoA + Propionate (n-C3:0) -> ADP + Phosphate + Propanoyl-CoA  (cytosol)
   Genes: G_PA14_52800 or G_PA14_18150

3. 2-methylcitrate synthase, EC 2.3.3.5
   H2O + Propanoyl-CoA + Oxaloacetate -> H+ + CoA + 2-Methylcitrate  (cytosol)
   Genes: G_PA14_53950

4. 2-methylcitrate dehydratase, EC 4.2.1.79
   2-Methylcitrate -> H2O + Cis-2-Methylaconitate  (cytosol)
   Genes: G_PA14_54000

5. 2-methylisocitrate dehydratase, EC 4.2.1.99, 4.2.1.3
   H2O + Cis-2-Methylaconitate <-> Methylisocitrate  (cytosol)
   Genes: G_PA14_53970

6. Methylisocitrate lyase, EC 4.1.3.30
   Methylisocitrate <-> Pyruvate + Succinate  (cytosol)
   Genes: G_PA14_53940

7. Phosphate acetyltransferase, EC 2.3.1.222, 2.3.1.8
   Phosphate + Propanoyl-CoA -> CoA + Propanoyl phosphate  (cytosol)
   Genes: G_PA14_53480

8. Alcohol dehydrogenase (glycerol), EC 1.1.1.21, 1.1.1.72, 1.1.1.1, 1.1.1.284, 1.2.1.-
   H+ + NADH + D-Glyceraldehyde <-> NAD+ + Glycerol  (cytosol)
   Genes: G_PA14_11810 or G_PA14_17400

9. Glycerol kinase, EC 2.7.1.30
   ATP + Glycerol -> ADP + H+ + Glycerol 3-phosphate  (cytosol)
   Genes: G_PA14_17960

10. Aldehyde dehydrogenase (acetaldehyde, NAD), EC 1.2.1.3, 1.2.1.5, 1.2.1.-
   H2O + NAD+ + Acetaldehyde -> 2 H+ + NADH + Acetate  (cytosol)
   Genes: G_PA14_11810 or G_PA14_11810

11. Arginine deiminase, EC 3.5.3.6
   H2O + L-Arginine -> Ammonium + L-Citrulline  (cytosol)
   Genes: G_PA14_68330

12. Acetyl-CoA:butyrate-CoA transferase, EC 2.8.3.8, 2.8.3.5
   Acetyl-CoA + Butyrate (n-C4:0) -> Acetate + Butanoyl-CoA  (cytosol)
   Genes: G_PA14_38640 and G_PA14_38660

13. 3,5-cyclic-nucleotide phosphodiesterase
   H2O + Cyclic diguanosine monophosphate -> H+ + 5-Phosphoguanylyl(3->5)guanosine  (cytosol)
   Genes: G_PA14_56790

14. Formyl-CoA Transferase, EC 2.8.3.16
   Oxalate + Formyl-CoA <-> Formate + Oxalyl-CoA  (cytosol)
   Genes: G_PA14_16130

15. Glycerol-2-phosphate phosphatase, EC 3.1.3.19, 3.1.3.25
   H2O + Glycerol 2-phosphate -> Phosphate + Glycerol  (cytosol)
   Genes: G_PA14_14680

16. Gluconokinase, EC 2.7.1.12
   ATP + D-Gluconate -> ADP + H+ + 6-Phospho-D-gluconate  (cytosol)
   Genes: G_PA14_34640

17. Lactaldehyde dehydrogenase, EC 1.2.1.22, 1.1.1.1, 1.1.1.284, 1.2.1.-, 1.2.1.3
   H2O + NAD+ + L-Lactaldehyde -> 2 H+ + NADH + L-Lactate  (cytosol)
   Genes: G_PA14_11810 or G_PA14_17400 or G_PA14_64740

18. Maltooligosyltrehalose trehalohydrolase (maltosyltrehalose), EC 3.2.1.141
   H2O + Maltosyltrehalose -> Trehalose + Maltose  (cytosol)
   Genes: G_PA14_36580

19. Maltose trehalose isomerase, EC 5.4.99.16, 3.2.1.1
   Trehalose <-> Maltose  (cytosol)
   Genes: G_PA14_36730

20. Maltooligosyltrehalose trehalohydrolase (maltotriosyltrehalose), EC 3.2.1.141
   H2O + Maltotriosyltrehalose -> Trehalose + Maltotriose  (cytosol)
   Genes: G_PA14_36580

21. Maltooligosyltrehalose trehalohydrolase (maltotetraosyltrehalose), EC 3.2.1.141
   H2O + Maltotetraosyltrehalose -> Trehalose + Maltotetraose  (cytosol)
   Genes: G_PA14_36580

22. Maltooligosyltrehalose trehalohydrolase (maltopentaosyltrehalose), EC 3.2.1.141
   H2O + Maltopentaosyltrehalose -> Trehalose + Maltopentaose  (cytosol)
   Genes: G_PA14_36580

23. Phosphoglucomutase, EC 5.4.2.2, 5.4.2.5, 5.4.2.8
   D-Glucose 1-phosphate <-> D-Glucose 6-phosphate  (cytosol)
   Genes: G_PA14_70270

24. Phosphomannomutase, EC 5.4.2.8, 5.4.2.2
   D-Mannose 1-phosphate <-> D-Mannose 6-phosphate  (cytosol)
   Genes: G_PA14_70270

25. Ring 1,2-epoxyphenylacetyl-CoA isomerase (oxepin-CoA forming), EC 5.3.3.18
   Ring 1,2-epoxyphenylacetyl-CoA <-> 2-oxepin-2(3H)-ylideneacetyl-CoA  (cytosol)
   Genes: G_PA14_65840

26. Taurine dioxygenase, EC 1.14.11.17
   O2 + 2-Oxoglutarate + Taurine -> H+ + CO2 + Succinate + Sulfite + Aminoacetaldehyde  (cytosol)
   Genes: G_PA14_12970 or G_PA14_34750

27. UDPglucose 4-epimerase, EC 5.1.3.2
   UDPglucose <-> UDPgalactose  (cytosol)
   Genes: G_PA14_11260

28. Phosphopentomutase, EC 5.4.2.-, 5.4.2.2, 5.4.2.7, 5.4.2.8
   Alpha-D-Ribose 1-phosphate <-> Alpha-D-Ribose 5-phosphate  (cytosol)
   Genes: G_PA14_70270

29. Ribose 1-phosphokinase
   ATP + Alpha-D-Ribose 1-phosphate -> ADP + H+ + D-Ribose 1,5-bisphosphate  (cytosol)

30. Ribose-1,5-bisphosphokinase, EC 2.7.4.23
   ATP + D-Ribose 1,5-bisphosphate -> ADP + 5-Phospho-alpha-D-ribose 1-diphosphate  (cytosol)
   Genes: G_PA14_20440

31. 3-Methylbutanoyl-CoA:(acceptor) 2,3-oxidoreductase, EC 1.3.8.4, 1.3.8.7, 1.3.99.10
   FAD + Isovaleryl-CoA -> FADH2 + 3-Methylbut-2-enoyl-CoA  (cytosol)
   Genes: G_PA14_38440

32. Hydroxypyruvate reductase (NADH), EC 1.1.1.26, 1.1.1.29, 1.1.1.81
   H+ + NADH + Hydroxypyruvate -> NAD+ + (R)-Glycerate  (cytosol)
   Genes: G_PA14_61210

33. Hydroxypyruvate isomerase, EC 5.3.1.22
   Hydroxypyruvate <-> 2-Hydroxy-3-oxopropanoate  (cytosol)
   Genes: G_PA14_45010

34. Alcohol dehydrogenase (butanol), EC 1.1.1.-
   NAD+ + Butanol <-> H+ + NADH + Butanal  (cytosol)
   Genes: G_PA14_38750

35. Phosphoglycolate phosphatase, EC 3.1.3.18
   H2O + 2-Phosphoglycolate -> Phosphate + Glycolate  (cytosol)
   Genes: G_PA14_07930 or G_PA14_23210 or G_PA14_12890

36. Adenosine hydrolase, EC 3.2.2.1, 3.2.2.7, 3.2.2.8
   H2O + Adenosine -> Adenine + D-Ribose  (cytosol)
   Genes: G_PA14_01760

37. Ribokinase, EC 2.7.1.15
   ATP + D-Ribose -> ADP + H+ + Alpha-D-Ribose 5-phosphate  (cytosol)
   Genes: G_PA14_39280

38. Beta-fructofuranosidase, EC 3.2.1.26
   H2O + Sucrose 6-phosphate -> D-Glucose 6-phosphate + D-Fructose  (cytosol)

39. Gamma-glutamyl-gamma aminobutyric acid dehydrogenase, EC 1.2.1.-
   H2O + NADP+ + Gamma-glutamyl-gamma-butyraldehyde <-> 2 H+ + NADPH + Gamma-glutamyl-gamma aminobutyric acid  (cytosol)
   Genes: G_PA14_02680

40. Gamma-glutamyl-gamma-aminobutyric acid hydrolase, EC 3.5.1.94
   H2O + Gamma-glutamyl-gamma aminobutyric acid -> L-Glutamate + 4-Aminobutanoate  (cytosol)
   Genes: G_PA14_03870

41. Gamma glutamyl putrescine synthase, EC 6.3.1.11, 6.3.1.2
   ATP + L-Glutamate + Putrescine -> ADP + Phosphate + H+ + Gamma-glutamyl-putrescine  (cytosol)
   Genes: G_PA14_20670 or G_PA14_44240 or G_PA14_03880 or G_PA14_38140

42. Gamma glutamyl putrescine oxidase, EC 1.4.3.-
   H2O + O2 + Gamma-glutamyl-putrescine -> Hydrogen peroxide + Ammonium + Gamma-glutamyl-gamma-butyraldehyde  (cytosol)
   Genes: G_PA14_28180 or G_PA14_44260 or G_PA14_06960 or G_PA14_70100